Cardiolipin Biosynthesis CL(18:4(6Z,9Z,12Z,15Z)/18:4(6Z,9Z,12Z,15Z)/18:2(9Z,12Z)/18:2(9Z,12Z)) (SMP0220097)

Organism: Homo sapiens
Category: Metabolite Pathway / Metabolic

Reactions among these elements:
1. Dihydroxyacetone phosphate + NADH => Glycerol 3-phosphate + NAD; catalysed by Glycerol-3-phosphate dehydrogenase [NAD(+)], cytoplasmic (GPD1)
2. Stearidonoyl-CoA + Glycerol 3-phosphate => Coenzyme A + LysoPA(18:4(6Z,9Z,12Z,15Z)/0:0); catalysed by Glycerol-3-phosphate acyltransferase (GPAM)
3. LysoPA(18:4(6Z,9Z,12Z,15Z)/0:0) + Stearidonoyl-CoA => Coenzyme A + PA(18:4(6Z,9Z,12Z,15Z)/18:4(6Z,9Z,12Z,15Z)); catalysed by 1-Acyl-sn-glycerol-3-phosphate acyltransferase epsilon

Proteins:
Glycerol-3-phosphate dehydrogenase [NAD(+)], cytoplasmic (GPD1, P21695); 1-Acyl-sn-glycerol-3-phosphate acyltransferase epsilon (AGPAT5, Q9NUQ2); Phosphatidate cytidylyltransferase 2 (CDS2, O95674); CDP-diacylglycerol--glycerol-3-phosphate 3-phosphatidyltransferase, mitochondrial (PGS1, Q32NB8); Phosphatidylglycerophosphatase and protein-tyrosine phosphatase 1 (PTPMT1, Q8WUK0); Cardiolipin synthase (CRLS1, Q9UJA2); Glycerol-3-phosphate acyltransferase

Genes in the diagram:
GPAM

Metabolites:
CDP-DG(18:2(9Z,12Z)/18:2(9Z,12Z)); Coenzyme A; Cytidine monophosphate; Cytidine triphosphate; Dihydroxyacetone phosphate; Glycerol 3-phosphate; Hydrogen Ion; LysoPA(18:4(6Z,9Z,12Z,15Z)/0:0); NAD; NADH; PA(18:4(6Z,9Z,12Z,15Z)/18:4(6Z,9Z,12Z,15Z)); PG(16:0/16:0); Phosphate; Pyrophosphate; Stearidonoyl-CoA; Water

Summary:
Cardiolipin (CL) is an important component of the inner mitochondrial membrane where it constitutes about 20% of the total lipid composition. It is essential for the optimal function of numerous enzymes that are involved in mitochondrial energy metabolism (Wikipedia). Cardiolipin biosynthesis occurs mainly in the mitochondria, but there also exists an alternative synthesis route for CDP-diacylglycerol that takes place in the endoplasmic reticulum. This second route may supplement this pathway. All membrane-localized enzymes are coloured dark green in the image. First, dihydroxyacetone phosphate (or glycerone phosphate) from glycolysis is used by the cytosolic enzyme glycerol-3-phosphate dehydrogenase [NAD(+)] to synthesize sn-glycerol 3-phosphate. Second, the mitochondrial outer membrane enzyme glycerol-3-phosphate acyltransferase esterifies an acyl-group to the sn-1 position of sn-glycerol 3-phosphate to form 1-acyl-sn-glycerol 3-phosphate (lysophosphatidic acid or LPA). Third, the enzyme 1-acyl-sn-glycerol-3-phosphate acyltransferase converts LPA into phosphatidic acid (PA or 1,2-diacyl-sn-glycerol 3-phosphate) by esterifying an acyl-group to the sn-2 position of the glycerol backbone. PA is then transferred to the inner mitochondrial membrane to continue cardiolipin synthesis. Fourth, magnesium-dependent phosphatidate cytidylyltransferase catalyzes the conversion of PA into CDP-diacylglycerol. Fifth, CDP-diacylglycerol--glycerol-3-phosphate 3-phosphatidyltransferase synthesizes phosphatidylglycerophosphate (PGP). Sixth, phosphatidylglycerophosphatase and protein-tyrosine phosphatase dephosphorylates PGP to form phosphatidylglycerol (PG). Last, cardiolipin synthase catalyzes the synthesis of cardiolipin by transferring a phosphatidyl group from a second CDP-diacylglycerol to PG. It requires a divalent metal cation cofactor.

References:
PMID 16678169, PMID 21173190, PMID 22409430, PMID 18238778, PMID 16460752, PMID 24549054, PMID 7772607, PMID 14702039, PMID 17974005